Path2Models BMID000000140300: Reactions with no subsystem (part 1 of 4)
Organism: Streptococcus pneumoniae (strain 670-6B)
542 reactions and 378 genes.

reaction | equation | compartment | EC | gene rule | PMID
MNXR15065_i: R02508 | H(+) + succinate(2-) + cystathionine <=> L-cysteine zwitterion + O-succinyl-L-homoserinate(1-) | intracellular | 2.5.1.48 | SP670_1605 | -
MNXR15807_i: O3-acetyl-L-serine:thiosulfate 2-amino-2-carboxyethyltransferase (reducing, L-cysteine-forming) | H(+) + thioredoxin + trioxidosulfanidosulfate(1-) + O-acetyl-L-serine zwitterion <=> thioredoxin disulfide + acetate + L-cysteine zwitterion + HSO(3)(-) | intracellular | 2.5.1.47, 2.5.1.49, 4.2.99.8 | SP670_2357 or SP670_1063 or SP670_1064 | -
MNXR62394_i | H2O + pyruvate + L-glutamine residue <=> CO(2) + an ubiquinol + acetate | intracellular | 1.2.5.1 | MetaCyc_GHX7_777_MONOMER | -
MNXR63948_i | (S)-dihydroorotate + L-glutamine residue <=> an ubiquinol + orotate | intracellular | 1.3.5.2, 1.3.99.11 | MetaCyc_GHX7_1351_MONOMER or MetaCyc_GHX7_1557_MONOMER | -
MNXR63900_i | L-glutamine residue + sn-glycerol 3-phosphate(2-) <=> an ubiquinol + glycerone phosphate | intracellular | 1.1.5.3 | MetaCyc_GHX7_2374_MONOMER | -
MNXR1539_i: Phosphoenolpyruvate:glycerone phosphotransferase | pyruvate + glycerone phosphate <=> glycerone + phosphoenolpyruvate | intracellular | 2.7.1.121 | MetaCyc_GHX7_518_MONOMER | -
MNXR37937_i | glycerone + D-glyceraldehyde 3-phosphate <=> beta-D-fructofuranose 6-phosphate(2-) | intracellular | 4.1.2.- | MetaCyc_GHX7_328_MONOMER | -
MNXR37190_i | H(+) + NADH(2-) + beta-D-fructofuranose 6-phosphate(2-) <=> NAD(+) + D-mannitol 1-phosphate | intracellular | 1.1.1.17 | MetaCyc_GHX7_470_MONOMER | -
MNXR4132_i: pyruvate:NAD+ 2-oxidoreductase (CoA-acetylating) | CoA + pyruvate + NAD(+) <=> NADH(2-) + CO(2) + acetyl-CoA(4-) | intracellular | 1.2.1.-, 1.2.1.51, 1.2.4.1, 1.8.1.4, 2.3.1.12 | SP670_0325 or SP670_0537 or SP670_1108 or SP670_1109 or SP670_1110 or SP670_1111 or MetaCyc_GHX7_1107_MONOMER | -
MNXR48676_i: Acetyl-CoA:carbon-dioxide ligase (ADP-forming) | acetyl-CoA(4-) + Carboxybiotin-carboxyl-carrier protein <=> malonyl-CoA(5-) + Holo-[carboxylase] | intracellular | 6.4.1.2 | SP670_0497 or SP670_0499 or SP670_0500 or SP670_0501 | -
MNXR48675_i: biotin-carboxyl-carrier-protein:carbon-dioxide ligase (ADP-forming) | ATP + bicarbonate + Holo-[carboxylase] <=> Carboxybiotin-carboxyl-carrier protein + ADP + phosphate | intracellular | 6.3.4.14 | SP670_0499 or SP670_0497 or SP670_0500 or SP670_0501 | -
MNXR19386_i | CoA + CO(2) + an acetoacetyl-[acp] <=> acetyl-CoA(4-) + a malonyl-[acp] | intracellular | 2.3.1.180 | MetaCyc_GHX7_491_MONOMER | -
MNXR64009_i | a cis-delta17-C36:1-[acp] + a malonyl-[acp] <=> a cis-delta19-3-oxo-C38:1-[acp] + CO(2) + holo-[acyl-carrier protein] | intracellular | 2.3.1.41 | MetaCyc_GHX7_496_MONOMER | -
MNXR64012_i | H(+) + a cis-delta19-3-oxo-C38:1-[acp] + NADPH <=> a cis-delta19-3-hydroxyC38:1-[acp] + NADP(+) | intracellular | 1.1.1.100 | - | -
MNXR6719_i | H(+) + NADPH + 5-dehydro-D-gluconate <=> L-idonate + NADP(+) | intracellular | 1.1.1.128, 1.1.1.264 | MetaCyc_GHX7_510_MONOMER | -
RXN0-7021 | 2-dehydro-L-idonate + NADPH + H(+) <=> L-idonate + NADP(+) | intracellular | - | - | -
MNXR62989_i | H(+) + NADPH + 3-oxo-docosapentaenoyl-CoA <=> NADP(+) + 3-hydroxy-docosapentaenoyl-CoA | intracellular | 1.1.1.100 | MetaCyc_GHX7_495_MONOMER | -
MNXR23861_i | H(+) + NADPH + an acetoacetyl-[acp] <=> NADP(+) + a (R)-3-hydroxybutanoyl-[acp] | intracellular | 1.1.1.100 | MetaCyc_GHX7_495_MONOMER | -
MNXR20006_i | H2O + a crotonyl-[acp] <=> a (R)-3-hydroxybutanoyl-[acp] | intracellular | 4.2.1.59 | - | -
MNXR62733_i | H(+) + NADPH + 3-oxo-eicosatrienoyl-CoA <=> NADP(+) + 3-hydroxy-eicosatrienoyl-CoA | intracellular | 1.1.1.100 | MetaCyc_GHX7_495_MONOMER | -
MNXR64086_i | H(+) + a cis-delta17-3-oxo-C36:1-[acp] + NADPH <=> a cis-delta17-3-hydroxyC36:1-[acp] + NADP(+) | intracellular | 1.1.1.100 | MetaCyc_GHX7_495_MONOMER | -
MNXR23864_i | H(+) + NADPH + a 3-oxo-hexanoyl-[acp] <=> an (R)-3-hydroxyhexanoyl-[acp] + NADP(+) | intracellular | 1.1.1.100 | MetaCyc_GHX7_495_MONOMER | -
MNXR23865_i | H2O + a trans hex-2-enoyl-[acp] <=> an (R)-3-hydroxyhexanoyl-[acp] | intracellular | 4.2.1.59 | - | -
MNXR20969_i | H(+) + a 3-oxo-cis-Δ9-hexadecenoyl-[acp] + NADPH <=> a 3R-hydroxy cis Δ9-hexadecenoyl-[acp] + NADP(+) | intracellular | 1.1.1.100 | MetaCyc_GHX7_495_MONOMER | -
MNXR20970_i | a 3R-hydroxy cis Δ9-hexadecenoyl-[acp] <=> a trans-Δ3-cis-Δ9-hexadecenoyl-[acp] + H2O | intracellular | 4.2.1.59 | - | -
MNXR20971_i | H(+) + a trans-Δ3-cis-Δ9-hexadecenoyl-[acp] + NADPH <=> NADP(+) + a palmitoleoyl-[acp] | intracellular | 1.3.1.10 | - | -
MNXR36778_i | a 3-oxo-cis-vaccenoyl-[acp] + CO(2) + holo-[acyl-carrier protein] <=> a palmitoleoyl-[acp] + a malonyl-[acp] | intracellular | 2.3.1.179 | - | -
MNXR37888_i | H2O + a palmitoleoyl-[acp] <=> H(+) + holo-[acyl-carrier protein] + palmitoleate | intracellular | 3.1.2.14 | - | -
MNXR64020_i | a cis-delta11-3-oxo-C30:1-[acp] + CO(2) + holo-[acyl-carrier protein] <=> a cis-delta9-C28:1-[acp] + a malonyl-[acp] | intracellular | 2.3.1.41 | MetaCyc_GHX7_496_MONOMER | -
MNXR64045_i | a cis-delta5-C24:1-[acp] + a malonyl-[acp] <=> a cis-delta7-3-oxo-C26:1-[acp] + CO(2) + holo-[acyl-carrier protein] | intracellular | 2.3.1.41 | MetaCyc_GHX7_496_MONOMER | -
MNXR64052_i | H(+) + a cis-delta7-3-oxo-C26:1-[acp] + NADPH <=> a cis-delta7-3-hydroxyC26:1-[acp] + NADP(+) | intracellular | 1.1.1.100 | - | -
MNXR62742_i | H(+) + NADPH + a 3-oxo-docosapentaenoyl [acp] <=> NADP(+) + 3R-hydroxy-docosapentaenoyl [acp] | intracellular | 1.1.1.100 | MetaCyc_GHX7_495_MONOMER | -
MNXR64056_i | H(+) + a cis,cis-delta7,25-3-oxo-C44:2-[acp] + NADPH <=> a cis,cis-delta7,25-3-hydroxyC44:2-[acp] + NADP(+) | intracellular | 1.1.1.100 | MetaCyc_GHX7_495_MONOMER | -
MNXR64080_i | H(+) + a cis-delta5-3-oxo-C24:1-[acp] + NADPH <=> a cis-delta5-3-hydroxyC24:1-[acp] + NADP(+) | intracellular | 1.1.1.100 | MetaCyc_GHX7_495_MONOMER | -
MNXR23932_i | H(+) + a 3-oxo-stearoyl-[acp] + NADPH <=> a (R)-3-hydroxystearoyl-[acp] + NADP(+) | intracellular | 1.1.1.100 | MetaCyc_GHX7_495_MONOMER | -
MNXR23933_i | a trans-octadec-2-enoyl-[acp] + H2O <=> a (R)-3-hydroxystearoyl-[acp] | intracellular | 4.2.1.59 | - | -
MNXR64017_i | H(+) + a cis,cis-delta15,33-3-oxo-C52:2-[acp] + NADPH <=> a cis,cis-delta15,33-3-hydroxy C52:2-[acp] + NADP(+) | intracellular | 1.1.1.100 | MetaCyc_GHX7_495_MONOMER | -
MNXR64024_i | H(+) + a cis,cis-delta5,23-3-oxo-C42:2-[acp] + NADPH <=> a cis,cis-delta5,23-3-hydroxyC42:2-[acp] + NADP(+) | intracellular | 1.1.1.100 | MetaCyc_GHX7_495_MONOMER | -
MNXR24442_i | NADPH + a 3-oxo-behenoyl-[acp] <=> NADP(+) + a (R)-3-hydroxybehenoyl-[acp] | intracellular | 1.1.1.100 | MetaCyc_GHX7_495_MONOMER | -
MNXR24505_i | H2O + a trans-docos-2-enoyl-[acp] <=> a (R)-3-hydroxybehenoyl-[acp] | intracellular | 4.2.1.- | - | -
MNXR19616_i | H(+) + NADPH + a 3-oxoacyl-[acp] <=> NADP(+) + a (3R)-3-hydroxyacyl-[acyl-carrier protein] | intracellular | 1.1.1.100 | MetaCyc_GHX7_495_MONOMER | -
MNXR19611_i | H2O + a trans-2-enoyl-[acyl-carrier protein] <=> a (3R)-3-hydroxyacyl-[acyl-carrier protein] | intracellular | 4.2.1.59 | MetaCyc_GHX7_498_MONOMER | -
MNXR21510_i | H(+) + a 3-oxo-pimelyl-[acp] methyl ester + NADPH <=> a 3R-hydroxypimelyl-[acp] methyl ester + NADP(+) | intracellular | 1.1.1.100 | - | -
MNXR64040_i | H(+) + a cis,cis-delta7,19-3-oxo-C38:2-[acp] + NADPH <=> a cis,cis-delta7,19-3-hydroxyC38:2-[acp] + NADP(+) | intracellular | 1.1.1.100 | MetaCyc_GHX7_495_MONOMER | -
MNXR64074_i | H(+) + a cis,cis-delta21,39-3-oxo-C58:2-[acp] + NADPH <=> a cis,cis-delta21,39-3-hydroxyC58:2-[acp] + NADP(+) | intracellular | 1.1.1.100 | MetaCyc_GHX7_495_MONOMER | -
MNXR14636_i: primary_alcohol:NADP+ oxidoreductase | H(+) + aldehyde + NADPH <=> NADP(+) + a primary alcohol | intracellular | 1.1.1.2, 1.1.1.71 | MetaCyc_GHX7_1924_MONOMER or MetaCyc_GHX7_2224_MONOMER | -
MNXR61450_i | [protein]-disulfide + H2O + a primary alcohol <=> alkyl hydroperoxide + 2 peptidyl-cysteine | intracellular | 1.11.1.15 | MetaCyc_GHX7_383_MONOMER | -
MNXR63926_i | thioredoxin + alkyl hydroperoxide <=> thioredoxin disulfide + H2O + a primary alcohol | intracellular | 1.11.1.15 | MetaCyc_GHX7_1733_MONOMER or MetaCyc_GHX7_383_MONOMER | -
MNXR56526_i: 6-Phospho-beta-D-galactoside 6-phosphogalactohydrolase | 6-phospho-beta-D-galactoside + H2O <=> D-galactose 6-phosphate + a primary alcohol | intracellular | 3.2.1.85 | MetaCyc_GHX7_556_MONOMER or MetaCyc_GHX7_1086_MONOMER | -
MNXR59196_i: Glycerophosphodiester glycerophosphohydrolase | H2O + glycerol 1-phosphodiester <=> H(+) + sn-glycerol 3-phosphate(2-) + a primary alcohol | intracellular | 3.1.4.46 | MetaCyc_GHX7_1322_MONOMER | -
MNXR56524_i: alpha-L-fucoside fucohydrolase | H2O + alpha-L-fucoside <=> L-fucose + a primary alcohol | intracellular | 3.2.1.51 | MetaCyc_GHX7_2351_MONOMER or MetaCyc_GHX7_2335_MONOMER | -
MNXR59194_i: UDP-galactose:sn-glycerol-3-phosphate 2-alpha-D-galactosyltransferase | H(+) + UDP + 2-(alpha-D-galactosyl)-sn-glycerol 3-phosphate(2-) <=> sn-glycerol 3-phosphate(2-) + UDP-alpha-D-galactose | intracellular | 2.4.1.137 | MetaCyc_GHX7_423_MONOMER or MetaCyc_GHX7_424_MONOMER | -
MNXR63856_i | sn-glycerol 1-phosphate(2-) + a diacylglycerol prolipoprotein <=> a prolipoprotein + sn-glycerol 3-phosphate(2-) | intracellular | - | MetaCyc_GHX7_881_MONOMER | -
MNXR61799_i | a prolipoprotein + H2O <=> a cleaved lipoprotein signal peptide + lipoprotein | intracellular | 3.4.23.36 | MetaCyc_GHX7_1386_MONOMER | -
MNXR7457_i: 2'-Deoxyribonucleoside diphosphate:oxidized-thioredoxin 2'-oxidoreductase | thioredoxin + ribonucleoside diphosphate <=> thioredoxin disulfide + H2O + 2'-deoxyribonucleoside diphosphate | intracellular | 1.17.4.1 | MetaCyc_GHX7_244_MONOMER or MetaCyc_GHX7_1089_MONOMER or MetaCyc_GHX7_1090_MONOMER | -
MNXR7456_i: 2'-Deoxyribonucleoside triphosphate:oxydized-thioredoxin 2'-oxidoreductase | thioredoxin + ribonucleoside triphosphate <=> thioredoxin disulfide + H2O + 2'-deoxyribonucleoside triphosphate | intracellular | 1.17.4.2 | MetaCyc_GHX7_244_MONOMER or MetaCyc_GHX7_280_MONOMER | -
MNXR59141_i: Deoxynucleoside triphosphate:DNA deoxynucleotidyltransferase | 2'-deoxyribonucleoside triphosphate + DNA <=> diphosphate(3-) + DNA | intracellular | 2.7.7.31, 2.7.7.49, 2.7.7.7 | MetaCyc_GHX7_1323_MONOMER or MetaCyc_GHX7_1379_MONOMER or MetaCyc_GHX7_2_MONOMER or MetaCyc_GHX7_114_MONOMER or MetaCyc_GHX7_348_MONOMER or MetaCyc_GHX7_535_MONOMER or MetaCyc_GHX7_1420_MONOMER or MetaCyc_GHX7_1452_MONOMER or MetaCyc_GHX7_1556_MONOMER | -
MNXR36914_i | DNA + 2,6-diamino-5-formamido-4-hydroxypyrimidine <=> a DNA containing ring-opened 7-methylguanine + H2O | intracellular | 3.2.2.23 | MetaCyc_GHX7_1345_MONOMER | -
MNXR61646_i | H2O + DNA <=> a double stranded DNA with 5'-terminal phosphate | intracellular | 3.1.21.4, 3.1.21.5 | MetaCyc_GHX7_1917_MONOMER | -
MNXR36856_i | ATP + DNA <=> ADP + a double stranded DNA with 5'-terminal phosphate + phosphate | intracellular | 3.1.21.3 | MetaCyc_GHX7_580_MONOMER or MetaCyc_GHX7_582_MONOMER or MetaCyc_GHX7_584_MONOMER | -
MNXR36846_i | DNA <=> DNA + a nucleoside monophosphate | intracellular | 3.1.11.2 | MetaCyc_GHX7_1912_MONOMER | -
MNXR61655_i | H2O + a RNA-DNA hybrid <=> DNA + a nucleoside monophosphate | intracellular | 3.1.26.4 | MetaCyc_GHX7_1111_MONOMER | -
MNXR36848_i | a nucleoside monophosphate <=> RNase II degradation substrate mRNA | intracellular | 3.1.13.1 | MetaCyc_GHX7_476_MONOMER | -
MNXR37998_i | a tRNA precursor with a 5' extension and a long 3' trailer <=> a tRNA precursor with a 5' extension and a short 3' extension + a nucleoside monophosphate | intracellular | 3.1.13.1 | MetaCyc_GHX7_476_MONOMER | -
MNXR24313_i | a polycistronic tRNA precursor <=> a tRNA precursor with a 5' extension and a short 3' extension + a polycistronic tRNA precursor | intracellular | 3.1.26.12 | MetaCyc_GHX7_476_MONOMER | -
MNXR19665_i | a tRNA precursor with a 5' extension and a short 3' extension <=> a single-stranded RNA + a tRNA precursor with a short 3' extension | intracellular | 3.1.26.5 | MetaCyc_GHX7_476_MONOMER or MetaCyc_GHX7_2152_MONOMER | -
MNXR19661_i | RNase E degradation substrate mRNA <=> a single-stranded RNA | intracellular | 3.1.26.12 | MetaCyc_GHX7_476_MONOMER | -
MNXR24321_i | RNase E mRNA processing substrate <=> RNase E processing product mRNA + a single-stranded RNA | intracellular | 3.1.26.12 | MetaCyc_GHX7_476_MONOMER | -
MNXR24322_i | 5S rRNA + 2 a single-stranded RNA <=> 9S rRNA | intracellular | 3.1.26.12 | MetaCyc_GHX7_476_MONOMER | -
MNXR24323_i | RNase G degradation substrate mRNA <=> 2 a single-stranded RNA | intracellular | 3.1.26.12 | MetaCyc_GHX7_476_MONOMER | -
MNXR19663_i | RNase III mRNA processing substrate <=> RNase III processing product mRNA + 2 a single-stranded RNA | intracellular | 3.1.26.3 | MetaCyc_GHX7_476_MONOMER or MetaCyc_GHX7_655_MONOMER or MetaCyc_GHX7_1025_MONOMER | -
MNXR24308_i | a tRNA precursor with a 5' extension <=> a single-stranded RNA + an uncharged tRNA | intracellular | 3.1.26.5 | MetaCyc_GHX7_476_MONOMER or MetaCyc_GHX7_2152_MONOMER | -
MNXR38002_i | a tRNA precursor with a short 3' extension <=> an uncharged tRNA + a nucleoside monophosphate | intracellular | 3.1.13.5 | - | -
MNXR38000_i | ribonucleoside diphosphate + an uncharged tRNA <=> a tRNA precursor with a short 3' extension + phosphate | intracellular | 2.7.7.56 | - | -
MNXR61637_i | H2O + single-stranded DNA <=> a single-stranded oligodeoxyribonucleotide + a nucleoside monophosphate | intracellular | 3.1.11.6 | MetaCyc_GHX7_1065_MONOMER or MetaCyc_GHX7_1066_MONOMER | -
RXN0-7023 | RNase R degradation substrate RNA: + H2O <=> a nucleoside monophosphate + a diribonucleotide: | intracellular | - | MetaCyc_GHX7_1341_MONOMER | -
MNXR38001_i | a tRNA precursor with a 5' extension and a short 3' extension <=> a tRNA precursor with a 5' extension + a nucleoside monophosphate | intracellular | 3.1.13.5 | - | -
MNXR37999_i | ribonucleoside diphosphate + a tRNA precursor with a 5' extension <=> a tRNA precursor with a 5' extension and a short 3' extension + phosphate | intracellular | 2.7.7.56 | - | -
MNXR37944_i | a tRNA precursor with a 5' extension and a long 3' trailer <=> a tRNA precursor with a 5' extension + a nucleoside monophosphate | intracellular | 3.1.13.1 | MetaCyc_GHX7_1341_MONOMER | -
MNXR24306_i | a polycistronic tRNA precursor <=> a polycistronic tRNA precursor + a tRNA precursor with a 5' extension and a long 3' trailer | intracellular | 3.1.26.12 | MetaCyc_GHX7_476_MONOMER | -
MNXR61938_i | DNA + NAD(+) + (deoxynucleotides)(m) <=> AMP + beta-nicotinamide D-ribonucleotide + (deoxynucleotides)(m) | intracellular | 6.5.1.2 | MetaCyc_GHX7_1217_MONOMER | -
MNXR20176_i | a biotinylated [BCCP monomer] + diphosphate(3-) + AMP <=> a [biotin-carboxyl-carrier protein monomer] + ATP + biotin | intracellular | 6.3.4.15 | MetaCyc_GHX7_1970_MONOMER | -
MNXR49040_i | H(+) + biotin + 2 5'-deoxyadenosine + 2 L-methionine zwitterion + an unsulfurated sulfur acceptor <=> dethiobiotin(1-) + 2 S-adenosyl-L-methionine + S-sulfanyl-[acceptor] | intracellular | 2.8.1.6 | MetaCyc_GHX7_1537_MONOMER | -
MNXR49618_i | an L-cysteine desulfurase + S-sulfanyl-[acceptor] <=> an [L-cysteine desulfurase]-S-sulfanyl-L-cysteine + a sulfur acceptor | intracellular | - | MetaCyc_GHX7_1437_MONOMER or MetaCyc_GHX7_1448_MONOMER | -
MNXR24160_i | L-cysteine zwitterion + an L-cysteine desulfurase <=> L-alanine zwitterion + an [L-cysteine desulfurase]-S-sulfanyl-L-cysteine | intracellular | 2.8.1.7 | MetaCyc_GHX7_1437_MONOMER or MetaCyc_GHX7_1448_MONOMER | -
MNXR62633_i | H(+) + L-cysteine zwitterion + a sulfur acceptor <=> L-alanine zwitterion + S-sulfanyl-[acceptor] | intracellular | 2.8.1.7 | MetaCyc_GHX7_1437_MONOMER or MetaCyc_GHX7_1448_MONOMER | -
MNXR49832_i | L-cysteine zwitterion + a [ThiI sulfur-carrier protein]-L-cysteine <=> a [ThiI sulfur-carrier protein]-S-sulfanylcysteine + L-alanine zwitterion | intracellular | 2.8.1.7 | MetaCyc_GHX7_1437_MONOMER or MetaCyc_GHX7_1448_MONOMER | -
MNXR24016_i | a ThiI sulfur-carrier protein + AMP + a thiocarboxy-adenylated-[ThiS-Protein] <=> a [ThiI sulfur-carrier protein]-S-sulfanylcysteine + a carboxy-adenylated-[ThiS sulfur-carrier protein] | intracellular | - | - | -
MNXR24017_i | diphosphate(3-) + a carboxy-adenylated-[ThiS sulfur-carrier protein] <=> a ThiS sulfur-carrier protein + ATP | intracellular | 2.7.7.73 | - | -
MNXR24802_i | 2-iminoacetate + 1-deoxy-D-xylulose 5-phosphate(2-) + a thiocarboxy-adenylated-[ThiS-Protein] <=> a ThiS sulfur-carrier protein + 2 H2O + (R,Z)- 2-(2-carboxy-4-methylthiazol-5(2H)-ylidene)ethyl phosphate | intracellular | 2.8.1.10 | - | -
MNXR62641_i | 2 H(+) + 2-Methyl-4-amino-5-hydroxymethylpyrimidine diphosphate + (R,Z)- 2-(2-carboxy-4-methylthiazol-5(2H)-ylidene)ethyl phosphate <=> diphosphate(3-) + CO(2) + thiamine(1+) monophosphate(2-) | intracellular | 2.5.1.3 | MetaCyc_GHX7_765_MONOMER or MetaCyc_GHX7_772_MONOMER | -
MNXR595_i: 2-Oxoglutarate dehydrogenase complex | CoA + 2-oxoglutarate + NAD(+) <=> NADH(2-) + CO(2) + succinyl-CoA(5-) | intracellular | 1.2.1.52, 1.2.4.2, 1.8.1.4, 2.3.1.61 | SP670_1111 | -
MNXR48458_i: 2-oxoglutarate:[dihydrolipoyllysine-residue succinyltransferase]-lipoyllysine 2-oxidoreductase (decarboxylating, acceptor-succinylating) | 2 H(+) + 2-oxoglutarate + Enzyme N6-(lipoyl)lysine <=> CO(2) + [Dihydrolipoyllysine-residue succinyltransferase] S-succinyldihydrolipoyllysine | intracellular | 1.2.4.2 | SP670_1111 | -
MNXR5662_i: RXN-13158.c | NAD(+) + (2R,3S)-3-isopropylmalate(2-) <=> NADH(2-) + CO(2) + 4-methyl-2-oxopentanoate | intracellular | 1.1.1.85 | SP670_1019 or MetaCyc_GHX7_1016_MONOMER | -
MNXR63797_i | H(+) + a myristoyl-[acp] + malonyl-CoA <=> CoA + CO(2) + a 3-oxo-palmitoyl-[acp] | intracellular | 2.3.1.41 | MetaCyc_GHX7_496_MONOMER | -
MNXR37885_i | CO(2) + a 3-oxo-palmitoyl-[acp] + holo-[acyl-carrier protein] <=> a myristoyl-[acp] + a malonyl-[acp] | intracellular | 2.3.1.41 | - | -
MNXR23953_i | H(+) + NADH(2-) + a trans tetradec-2-enoyl-[acp] <=> a myristoyl-[acp] + NAD(+) | intracellular | 1.3.1.9 | - | -
MNXR62331_i | H(+) + NADH(2-) + bicarbonate + propanoyl-CoA <=> CoA + H2O + NAD(+) + (S)-methylmalonate semialdehyde | intracellular | 1.2.1.27 | MetaCyc_GHX7_1214_MONOMER | -
RXN-14056 | (R)-methylmalonate-semialdehyde <=> (S)-methylmalonate semialdehyde | intracellular | - | - | -
MNXR3956_i: 3-methyl-2-oxobutanoate:NAD+ oxidoreductase (CoA-mehtylpropanoylating) | CoA + 3-methyl-2-oxobutanoate + NAD(+) <=> NADH(2-) + CO(2) + isobutyryl-CoA | intracellular | 1.2.1.25 | MetaCyc_GHX7_1105_MONOMER | -
MNXR64034_i | a cis-delta11-C30:1-[acp] + a malonyl-[acp] <=> a cis-delta13-3-oxo-C32:1-[acp] + CO(2) + holo-[acyl-carrier protein] | intracellular | 2.3.1.41 | MetaCyc_GHX7_496_MONOMER | -
MNXR64039_i | H(+) + a cis-delta13-3-oxo-C32:1-[acp] + NADPH <=> a cis-delta13-3-hydroxyC32:1-[acp] + NADP(+) | intracellular | 1.1.1.100 | - | -
MNXR64085_i | H(+) + a cis,cis-delta11,29-3-oxo-C48:2-[acp] + NADPH <=> a cis,cis-delta11,29-3-hydroxy C48:2-[acp] + NADP(+) | intracellular | 1.1.1.100 | MetaCyc_GHX7_495_MONOMER | -
MNXR64091_i | H(+) + a cis,cis-delta19,31-3-oxo-C50:2-[acp] + NADPH <=> a cis,cis-delta19,31-3-hydroxyC50:2-[acp] + NADP(+) | intracellular | 1.1.1.100 | MetaCyc_GHX7_495_MONOMER | -
MNXR20965_i | H(+) + a 3-oxo-cis-Δ7-tetradecenoyl-[acp] + NADPH <=> a 3R-hydroxy cis Δ7-tetradecenoyl-[acp] + NADP(+) | intracellular | 1.1.1.100 | MetaCyc_GHX7_495_MONOMER | -
MNXR20966_i | a 3R-hydroxy cis Δ7-tetradecenoyl-[acp] <=> a trans-Δ3-cis-Δ7-tetradecenoyl-[acp] + H2O | intracellular | 4.2.1.59 | - | -
MNXR20967_i | H(+) + a trans-Δ3-cis-Δ7-tetradecenoyl-[acp] + NADPH <=> a cis-Δ7-tetradecenoyl-[acp] + NADP(+) | intracellular | 1.3.1.10 | - | -
MNXR37316_i | a 3-oxo-cis-Δ9-hexadecenoyl-[acp] + CO(2) + holo-[acyl-carrier protein] <=> a cis-Δ7-tetradecenoyl-[acp] + a malonyl-[acp] | intracellular | 2.3.1.41 | MetaCyc_GHX7_496_MONOMER | -
MNXR64047_i | a cis-delta13-C32:1-[acp] + a malonyl-[acp] <=> a cis-delta15-3-oxo-C34:1-[acp] + CO(2) + holo-[acyl-carrier protein] | intracellular | 2.3.1.41 | MetaCyc_GHX7_496_MONOMER | -
MNXR64051_i | H(+) + a cis-delta15-3-oxo-C34:1-[acp] + NADPH <=> a cis-delta15-3-hydroxyC34:1-[acp] + NADP(+) | intracellular | 1.1.1.100 | - | -
MNXR23892_i | H(+) + a 3-oxo-cis-vaccenoyl-[acp] + NADPH <=> a (R)-3-hydroxy-cis-vaccenoyl-[acp] + NADP(+) | intracellular | 1.1.1.100 | - | -
MNXR23893_i | a (R)-3-hydroxy-cis-vaccenoyl-[acp] <=> a cis-vaccen-2-enoyl-[acp] + H2O | intracellular | 4.2.1.59 | - | -
MNXR23894_i | H(+) + a cis-vaccen-2-enoyl-[acp] + NADPH <=> a cis-vaccenoyl-[acp] + NADP(+) | intracellular | - | - | -
MNXR37890_i | H(+) + cis-vaccenate + holo-[acyl-carrier protein] <=> a cis-vaccenoyl-[acp] + H2O | intracellular | 3.1.2.14 | - | -
MNXR64031_i | H(+) + a cis,cis-delta13,25-3-oxo-C44:2-[acp] + NADPH <=> a cis,cis-delta13,25-3-hydroxyC44:2-[acp] + NADP(+) | intracellular | 1.1.1.100 | MetaCyc_GHX7_495_MONOMER | -
MNXR64043_i | H(+) + a cis-delta21-3-oxo-C40:1-[acp] + NADPH <=> a cis-delta21-3-hydroxyC40:1-[acp] + NADP(+) | intracellular | 1.1.1.100 | - | -
MNXR23882_i | H(+) + NADPH + a 3-oxo-palmitoyl-[acp] <=> an (R)-3-hydroxypalmitoyl-[acp] + NADP(+) | intracellular | 1.1.1.100 | - | -
MNXR20008_i | H2O + a trans hexadecenoyl-[acp] <=> an (R)-3-hydroxypalmitoyl-[acp] | intracellular | 4.2.1.59 | - | -
MNXR64021_i | H(+) + a cis-delta11-3-oxo-C30:1-[acp] + NADPH <=> a cis-delta11-3-hydroxyC30:1-[acp] + NADP(+) | intracellular | 1.1.1.100 | - | -
MNXR64035_i | H(+) + a cis-delta9-3-oxo-C28:1-[acp] + NADPH <=> a cis-delta9-3-hydroxyC28:1-[acp] + NADP(+) | intracellular | 1.1.1.100 | - | -
MNXR64079_i | H(+) + a cis,cis-delta17,29-3-oxo-C48:2-[acp] + NADPH <=> a cis,cis-delta17,29-3-hydroxyC48:2-[acp] + NADP(+) | intracellular | 1.1.1.100 | MetaCyc_GHX7_495_MONOMER | -
MNXR21506_i | H(+) + a 3-oxo-glutaryl-[acp] methyl ester + NADPH <=> a 3R-hydroxyglutaryl-[acp] methyl ester + NADP(+) | intracellular | 1.1.1.100 | - | -
MNXR23888_i | H(+) + a 3-oxo-petroslinoyl-[acp] + NADPH <=> a (R)-3-hydroxypetroselinoyl-[acp] + NADP(+) | intracellular | 1.1.1.100 | - | -
MNXR23889_i | a petrosel-2-enoyl-[acp] + H2O <=> a (R)-3-hydroxypetroselinoyl-[acp] | intracellular | 4.2.1.- | - | -
MNXR64059_i | H(+) + a cis,cis-delta19,37-3-oxo-C56:2-[acp] + NADPH <=> a cis,cis-delta19,37-3-hydroxy-C56:2-[acp] + NADP(+) | intracellular | 1.1.1.100 | MetaCyc_GHX7_495_MONOMER | -
MNXR64065_i | H(+) + a cis,cis-delta15,27-3-oxo-C46:2-[acp] + NADPH <=> a cis,cis-delta15,27-3-hydroxyC46:2-[acp] + NADP(+) | intracellular | 1.1.1.100 | MetaCyc_GHX7_495_MONOMER | -
MNXR64073_i | H(+) + a cis,cis-delta9,27-3-oxo-C46:2-[acp] + NADPH <=> a cis,cis-delta9,27-3-hydroxyC46:2-[acp] + NADP(+) | intracellular | 1.1.1.100 | MetaCyc_GHX7_495_MONOMER | -
MNXR23878_i | H(+) + NADPH + a 3-oxo-myristoyl-[acp] <=> NADP(+) + an (3R)-3-hydroxymyristoyl-[acp] | intracellular | 1.1.1.100 | - | -
MNXR23879_i | H2O + a trans tetradec-2-enoyl-[acp] <=> an (3R)-3-hydroxymyristoyl-[acp] | intracellular | 4.2.1.59 | - | -
MNXR24130_i | H(+) + a 3-oxo-cis-Δ5-dodecenoyl-[acp] + NADPH <=> a 3R-hydroxy cis Δ5-dodecenoyl-[acp] + NADP(+) | intracellular | 1.1.1.100 | MetaCyc_GHX7_495_MONOMER | -
MNXR24131_i | a trans-Δ3-cis-Δ5-dodecenoyl-[acp] + H2O <=> a 3R-hydroxy cis Δ5-dodecenoyl-[acp] | intracellular | 4.2.1.59 | MetaCyc_GHX7_498_MONOMER | -
MNXR64011_i | H(+) + a cis,cis-delta13,31-3-oxo-C50:2-[acp] + NADPH <=> a cis,cis-delta13,31-3-hydroxy C50:2-[acp] + NADP(+) | intracellular | 1.1.1.100 | MetaCyc_GHX7_495_MONOMER | -
MNXR23868_i | H(+) + NADPH + a 3-oxo-octanoyl-[acp] <=> a (R)-3-hydroxyoctanoyl-[acp] + NADP(+) | intracellular | 1.1.1.100 | - | -
MNXR20007_i | H2O + a trans oct-2-enoyl-[acp] <=> a (R)-3-hydroxyoctanoyl-[acp] | intracellular | 4.2.1.59 | - | -
MNXR64037_i | H(+) + a cis,cis-delta9,21-3-oxo-C40:2-[acp] + NADPH <=> a cis,cis-delta9,21-3-hydroxyC40:2-[acp] + NADP(+) | intracellular | 1.1.1.100 | MetaCyc_GHX7_495_MONOMER | -
MNXR23871_i | H(+) + NADPH + a 3-oxo-decanoyl-[acp] <=> NADP(+) + an (R)-3-hydroxydecanoyl-[acp] | intracellular | 1.1.1.100 | - | -
MNXR20342_i | H2O + a trans-Δ2-decenoyl-[acp] <=> an (R)-3-hydroxydecanoyl-[acp] | intracellular | 4.2.1.59 | - | -
MNXR64025_i | H(+) + a cis,cis-delta17,35-3-oxo-C54:2-[acp] + NADPH <=> a cis,cis-delta17,35-3-hydroxyC54:2-[acp] + NADP(+) | intracellular | 1.1.1.100 | MetaCyc_GHX7_495_MONOMER | -
MNXR64058_i | H(+) + a cis,cis-delta5,17-3-oxo-C36:2-[acp] + NADPH <=> a cis,cis-delta5,17-3-hydroxyC36:2[acp] + NADP(+) | intracellular | 1.1.1.100 | MetaCyc_GHX7_495_MONOMER | -
MNXR23874_i | H(+) + NADPH + a 3-oxo-dodecanoyl-[acp] <=> a (R)-3-hydroxydodecanoyl-[acp] + NADP(+) | intracellular | 1.1.1.100 | - | -
MNXR23875_i | H2O + a trans dodec-2-enoyl-[acp] <=> a (R)-3-hydroxydodecanoyl-[acp] | intracellular | 4.2.1.59 | - | -
MNXR64075_i | H(+) + a cis,cis-delta11,23-3-oxo-C42:2-[acp] + NADPH <=> a cis,cis-delta11,23-3-hydroxyC42:2-[acp] + NADP(+) | intracellular | 1.1.1.100 | MetaCyc_GHX7_495_MONOMER | -